Fatty acid oxidation in Lactobacillus paracasei T71499
Subsystem of AGORA2 Lactobacillus paracasei T71499, a genome-scale metabolic model of Lactobacillus paracasei T71499, version 2.01. It holds 11 reactions and 10 genes.
Reactions are grouped by the subsystem they have in other AGORA2 strains.

reaction | equation | compartment | EC | gene rule | PMID
acetyl-CoA C-acyltransferase (butanoyl-CoA) (r) | Acetyl-CoA + Butanoyl-CoA ⇌ 3-Oxohexanoyl-CoA + CoA | cytoplasm | 2.3.1.16 | WP_003579753.1 or LCAT71499_RS05110 or LCAT71499_RS05110 or WP_003579753.1 | -
acetyl-CoA C-acyltransferase (hexanoyl-CoA) (r) | Acetyl-CoA + Hexanoyl-CoA (n-C6:0CoA) ⇌ 3-Oxooctanoyl-CoA + CoA | cytoplasm | 2.3.1.16 | LCAT71499_RS05110 or WP_003579753.1 | -
acetyl-CoA C-acyltransferase (octanoyl-CoA) (r) | Acetyl-CoA + Octanoyl-CoA (n-C8:0CoA) ⇌ 3-Oxodecanoyl-CoA + CoA | cytoplasm | 2.3.1.16 | LCAT71499_RS05110 or WP_003579753.1 | -
acetyl-CoA C-acyltransferase (decanoyl-CoA) (r) | Acetyl-CoA + Decanoyl-CoA (n-C10:0CoA) ⇌ 3-Oxododecanoyl-CoA + CoA | cytoplasm | 2.3.1.16 | LCAT71499_RS05110 or WP_003579753.1 | -
acetyl-CoA C-acyltransferase (dodecanoyl-CoA) (r) | Acetyl-CoA + Dodecanoyl-CoA (n-C12:0CoA) ⇌ 3-Oxotetradecanoyl-CoA + CoA | cytoplasm | 2.3.1.16 | WP_003579753.1 or LCAT71499_RS05110 | -
acetyl-CoA C-acyltransferase (tetradecanoyl-CoA) (r) | Acetyl-CoA + Tetradecanoyl-CoA (n-C14:0CoA) ⇌ 3-oxopalmitoyl-CoA(4-) + CoA | cytoplasm | 2.3.1.16 | WP_003579753.1 or LCAT71499_RS05110 | -
O-Acylcarnitine acylhydrolase | H2O + O-Acylcarnitine ⇌ R total + L-Carnitine + H+ | cytoplasm | - | WP_003587492.1 or LCAT71499_RS09435 | -
Acetyl Coenzyme A Carboxylase | Acetyl-CoA + ATP + Bicarbonate → ADP + H+ + Malonyl-CoA + phosphate | cytoplasm | 6.4.1.2 | LCAT71499_RS04760 | -
Malonyl Coenzyme A-Acp Transacylase | acyl carrier protein + Malonyl-CoA ⇌ CoA + Malonyl-[acyl-carrier protein] | cytoplasm | 2.3.1.85 | LCAT71499_RS03975 | -
Acetyl Coenzyme A Acp Transacylase | acyl carrier protein + Acetyl-CoA ⇌ Acetyl-ACP + CoA | cytoplasm | 2.3.1.38 | LCAT71499_RS03960 and LCAT71499_RS03985 | -
Palmitoyl-CoA:retinol O-acyltransferase | O2 + Palmitoyl-CoA (n-C16:0CoA) + All-trans-Retinol → Retinyl Palmitate + CoA + H2O | cytoplasm | - | LCAT71499_RS09015 or WP_003587532.1 | -

Genes: WP_003579753.1, LCAT71499_RS05110, WP_003587492.1, LCAT71499_RS09435, LCAT71499_RS04760, LCAT71499_RS03960, LCAT71499_RS03985, LCAT71499_RS03975, LCAT71499_RS09015, WP_003587532.1